One subsystem of AGORA2 Escherichia coli BCE007 MS 11, a genome-scale metabolic model of Escherichia coli BCE007 MS 11, version 2.01: 29 reactions and 38 genes.

reaction | equation | compartment | EC | gene rule | PMID
4-amino-4-deoxychorismate synthase | chorismate + L-glutamine → 4-amino-4-deoxychorismate + L-glutamate | cytosol | 2.6.1.85 | 1116113.3.2086_22.peg or 1116113.3.3937_21.peg | -
4-aminobenzoate synthase | 4-amino-4-deoxychorismate → 4-Aminobenzoate + H+ + Pyruvate | cytosol | 4.1.3.38 | 1116113.3.1363.peg | -
dihydropteroate synthase | 2-Amino-4-hydroxy-6-hydroxymethyl-7,8-dihydropteridine + 4-Aminobenzoate → Dihydropteroate + H2O | cytosol | 2.5.1.15 | (ECBCE007MS11_RS07740 or WP_000764731.1) or WP_000445231.1 | -
dihydrofolate synthase | ATP + Dihydropteroate + L-glutamate → ADP + 7,8-Dihydrofolate + H+ + phosphate | cytosol | 6.3.2.12 | 1116113.3.2645_11_19.peg | -
dihydrofolate reductase | 7,8-Dihydrofolate + NADP+ ⇌ Folate + NADPH | cytosol | 1.5.1.3 | ECBCE007MS11_RS16165 or (ECBCE007MS11_RS24070 or WP_000624375.1 or ECBCE007MS11_RS0127450) | -
Dihydrofolate Reductase | 7,8-Dihydrofolate + H+ + NADPH ⇌ NADP+ + 5,6,7,8-Tetrahydrofolate | cytosol | 1.5.1.3 | 1116113.3.5429_12.peg or 1116113.3.99_12.peg | -
5-Formyltetrahydrofolate:L-glutamate N-formiminotransferase | 5-formyltetrahydrofolate(2-) + L-glutamate ⇌ H+ + N-Formyl-L-glutamate + 5,6,7,8-Tetrahydrofolate | cytosol | - | WP_032194616.1 or ECBCE007MS11_RS07235 or WP_000004473.1 or WP_001300269.1 or ECBCE007MS11_RS30840 or ECBCE007MS11_RS29530 | -
TetrahydrofolateL-glutamate gamma-ligase (ADP-forming) | ATP + L-glutamate + 5,6,7,8-Tetrahydrofolate → ADP + H+ + phosphate + Tetrahydrofolyl-[Glu](2) | cytosol | 6.3.2.17 | 1116113.3.2645_11_19.peg | -
Glutamate formiminotransferase (EC 2.1.2.5) @ Glutamate formyltransferase | 5-Formiminotetrahydrofolate + L-glutamate ⇌ N-Formimidoyl-L-glutamate + H+ + 5,6,7,8-Tetrahydrofolate | cytosol | 2.1.2.5 | ECBCE007MS11_RS07235 or WP_032194616.1 or WP_000004473.1 or ECBCE007MS11_RS30840 or WP_001300269.1 or ECBCE007MS11_RS29530 | -
Glycine Cleavage System | Glycine + NAD+ + 5,6,7,8-Tetrahydrofolate → CO2 + 5,10-Methylenetetrahydrofolate + NADH + Ammonium | cytosol | 2.1.2.10 | ECBCE007MS11_RS11815 or WP_001028614.1 | -
methylenetetrahydrofolate reductase NADPH2 | 5-Methyltetrahydrofolate + NADP+ ⇌ 2 H+ + 5,10-Methylenetetrahydrofolate + NADPH | cytosol | 1.5.1.20 | WP_000007523.1 or ECBCE007MS11_RS04270 | -
Methylenetetrahydrofolate Dehydrogenase (NADP) | 5,10-Methylenetetrahydrofolate + NADP+ ⇌ 5,10-Methenyltetrahydrofolate + NADPH | cytosol | 1.5.1.5 | ECBCE007MS11_RS21590 and ECBCE007MS11_RS21590 | -
aminomethyltransferase | 5-formyltetrahydrofolate(2-) + H+ ⇌ H2O + 5,10-Methenyltetrahydrofolate | cytosol | - | WP_001028614.1 or ECBCE007MS11_RS11815 | -
Methenyltetrahydrofolate Cyclohydrolase | H2O + 5,10-Methenyltetrahydrofolate ⇌ 10-Formyltetrahydrofolate + H+ | cytosol | 3.5.4.9 | ECBCE007MS11_RS21590 and ECBCE007MS11_RS21590 | -
Folylpolyglutamate Synthetase (10Fthf) | 10-Formyltetrahydrofolate + ATP + 4 L-glutamate → 10-formyltetrahydrofolate-[Glu](5) + ADP + 3 H2O + H+ + phosphate | cytosol | 6.3.2.17 | ECBCE007MS11_RS12615 and ECBCE007MS11_RS12615 | -
formyltetrahydrofolate deformylase | 10-Formyltetrahydrofolate + H2O → Formate + H+ + 5,6,7,8-Tetrahydrofolate | cytosol | 3.5.1.10 | WP_000555849.1 or ECBCE007MS11_RS17590 | -
rxn03005 | N2-Formyl-N1-(5-phospho-D-ribosyl)glycinamide + 2 H+ + 5,6,7,8-Tetrahydrofolate ⇌ N1-(5-Phospho-D-ribosyl)glycinamide + H2O + 5,10-Methenyltetrahydrofolate | cytosol | - | WP_001028614.1 or ECBCE007MS11_RS11815 | -
dihydropteroate synthase | 2-Amino-4-hydroxy-6-hydroxymethyl-7,8-dihydropteridine diphosphate + 4-Aminobenzoate → Dihydropteroate + Diphosphate | cytosol | 2.5.1.15 | 1116113.3.3760.peg | -
alkaline phosphatase (Dihydroneopterin) | 7,8-dihydroneopterin 3-triphosphate(4-) + 3 H2O → Dihydroneopterin + 2 H+ + 3 phosphate | cytosol | 3.1.3.1 | ECBCE007MS11_RS22295 or WP_001351635.1 | -
dihydroneopterin aldolase | Dihydroneopterin → 2-Amino-4-hydroxy-6-hydroxymethyl-7,8-dihydropteridine + glycolaldehyde | cytosol | 4.1.2.25 | 1116113.3.3629_7.peg | -
2-amino-4-hydroxy-6-hydroxymethyldihydropteridine diphosphokinase | 2-Amino-4-hydroxy-6-hydroxymethyl-7,8-dihydropteridine + ATP → 2-Amino-4-hydroxy-6-hydroxymethyl-7,8-dihydropteridine diphosphate + AMP + H+ | cytosol | 2.7.6.3 | 1116113.3.199.peg | -
Meso-diaminopimelate D-dehydrogenase | meso-2,6-Diaminoheptanedioate + H2O + NADP+ ⇌ H+ + L-2-Amino-6-oxopimelate + NADPH + Ammonium | cytosol | 1.4.1.16 | 1116113.3.3218.peg | -
Dihydroneopterin triphosphate pyrophosphatase | 7,8-dihydroneopterin 3-triphosphate(4-) + H2O → Dihydroneopterin monophosphate + H+ + Diphosphate | cytosol | 3.6.1.- | - | -
Dihydroneopterin monophosphate dephosphorylase | Dihydroneopterin monophosphate + H2O → Dihydroneopterin + phosphate | cytosol | 3.6.1.- | - | -
5-Formethyltetrahydrofolate Cyclo-Ligase | 5-formyltetrahydrofolate(2-) + ATP → ADP + 5,10-Methenyltetrahydrofolate + phosphate | cytosol | 6.3.3.2 | WP_001416800.1 or ECBCE007MS11_RS09690 | -
GTP 7, 8-8, 9-Dihydrolase | GTP + H2O → Formamidopyrimidine nucleoside triphosphate | cytosol | 3.5.4.16 | ECBCE007MS11_RS13430 or (ECBCE007MS11_RS05605 or WP_001065718.1) | -
Formamidopyrimidine Nucleoside Triphosphate 7, 8-8, 9-Dihydrolase | Formamidopyrimidine nucleoside triphosphate + H2O → 2,5-Diaminopyrimidine nucleoside triphosphate + Formate + H+ | cytosol | 3.5.4.16 | ECBCE007MS11_RS13430 or (ECBCE007MS11_RS05605 or WP_001065718.1) | -
GTP 7, 8-8, 9-Dihydrolase | 2,5-Diaminopyrimidine nucleoside triphosphate → 2,5-Diamino-6-(5-triphosphoryl-3,4-trihydroxy-2-oxopentyl)- amino-4-oxopyrimidine | cytosol | 3.5.4.16 | ECBCE007MS11_RS13430 or (WP_001065718.1 or ECBCE007MS11_RS05605) | -
2-Amino-4-Hydroxy-6- (Erythro-1, 2, 3-Trihydroxypropyl) Dihydropteridine Triphosphate 7, 8-8, 9-Dihydrolase | 7,8-dihydroneopterin 3-triphosphate(4-) + H2O → 2,5-Diamino-6-(5-triphosphoryl-3,4-trihydroxy-2-oxopentyl)- amino-4-oxopyrimidine | cytosol | 3.5.4.16 | ECBCE007MS11_RS13430 or (WP_001065718.1 or ECBCE007MS11_RS05605) | -

Genes: WP_032194616.1, ECBCE007MS11_RS07235, WP_000004473.1, WP_001300269.1, ECBCE007MS11_RS30840, ECBCE007MS11_RS29530, 1116113.3.1363.peg, 1116113.3.2086_22.peg, 1116113.3.3937_21.peg, ECBCE007MS11_RS22295, WP_001351635.1, 1116113.3.3218.peg, ECBCE007MS11_RS16165, ECBCE007MS11_RS24070, WP_000624375.1, ECBCE007MS11_RS0127450, 1116113.3.5429_12.peg, 1116113.3.99_12.peg, 1116113.3.2645_11_19.peg, 1116113.3.3629_7.peg, ECBCE007MS11_RS07740, WP_000764731.1, WP_000445231.1, 1116113.3.3760.peg, WP_001028614.1, ECBCE007MS11_RS11815, ECBCE007MS11_RS12615, WP_001416800.1, ECBCE007MS11_RS09690, WP_000555849.1, ECBCE007MS11_RS17590, 1116113.3.199.peg, WP_000007523.1, ECBCE007MS11_RS04270, ECBCE007MS11_RS21590, ECBCE007MS11_RS13430, ECBCE007MS11_RS05605, WP_001065718.1

Subsystem: Folate metabolism